Porphyrin and chlorophyll metabolism in Lactobacillus crispatus
Subsystem of Lactobacillus crispatus EM-LC1 (Tjmoutinho/Lactobacillus), a genome-scale metabolic model of Lactobacillus crispatus. It holds 24 reactions and 1 gene.
The model file names no subsystems; reactions are grouped by the subsystem or pathway that their identifiers have in BiGG, VMH, KEGG or MetaCyc, so a group may be only a fragment of its pathway.

1. L-Glutamate:tRNA(Glu) ligase (AMP-forming), EC 6.1.1.17, 6.1.1.24
   ATP + L-Glutamate + tRNA-Glu -> PPi + AMP + H+ + L-Glutamyl-tRNA-Glu  (cytosol)
   Genes: 1328863_._3_._peg_._1134

2. cobyrinate:L-glutamine amido-ligase (ADP-forming), EC 6.3.5.11
   2 ADP + 2 Phosphate + 2 L-Glutamate + 2 H+ + Cob(II)yrinate diamide -> 2 H2O + 2 ATP + 2 L-Glutamine + Cobyrinate  (cytosol)

3. precorrin-8X methylmutase, EC 5.4.1.2, 5.4.99.60
   Cobyrinate -> 2 H+ + Cobalt-precorrin 8  (cytosol)

4. Nicotinate-nucleotide:dimethylbenzimidazole phospho-D-ribosyltransferase, EC 2.4.2.21
   Nicotinate ribonucleotide + Dimethylbenzimidazole -> H+ + Niacin + alpha-Ribazole 5'-phosphate  (cytosol)

5. alpha-ribazole 5-phosphate phosphatase, EC 3.1.3.73
   H2O + alpha-Ribazole 5'-phosphate -> Phosphate + alpha-Ribazole  (cytosol)

6. Adenosylcobalamin 5'-phosphate synthase, EC 2.7.8.26
   alpha-Ribazole + Adenosylcobinamide-GDP -> H+ + GMP + Calomide  (cytosol)

7. protoheme ferro-lyase (protoporphyrin-forming), EC 4.99.1.1
   Heme + 2 H+ -> Protoporphyrin + Fe2+  (cytosol)

8. Protoporphyrinogen-IX:oxygen oxidoreductase, EC 1.3.3.4
   6 H2O + 2 Protoporphyrin -> 3 O2 + 2 ProtoporphyrinogenIX  (cytosol)

9. Coproporphyrinogen:oxygen oxidoreductase(decarboxylating), EC 1.3.3.3
   2 H2O + 2 CO2 + ProtoporphyrinogenIX -> O2 + 2 H+ + CoproporphyrinogenIII  (cytosol)

10. Uroporphyrinogen-III carboxy-lyase, EC 4.1.1.37
   4 CO2 + CoproporphyrinogenIII -> 4 H+ + UroporphyrinogenIII  (cytosol)

11. S-Adenosyl-L-methionine:uroporphyrin-III C-methyltransferase, EC 2.1.1.107
   2 S-Adenosyl-L-methionine + UroporphyrinogenIII -> 2 S-Adenosyl-homocysteine + H+ + Precorrin 2  (cytosol)

12. precorrin-3B C17-methyltransferase, EC 2.1.1.131
   S-Adenosyl-homocysteine + Cobalt-precorrin 4 -> S-Adenosyl-L-methionine + Cobalt-precorrin 3  (cytosol)

13. cobalt-precorrin-4 methyltransferase, EC 2.1.1.133
   S-Adenosyl-homocysteine + H+ + Cobalt-precorrin 5 -> S-Adenosyl-L-methionine + Cobalt-precorrin 4  (cytosol)

14. S-Adenosyl-L-methionine:uroporphyrin-III C-methyltransferase, EC 1.3.1.76
   NAD + Precorrin 2 -> NADH + 2 H+ + Sirohydrochlorin  (cytosol)

15. S-Adenosyl-L-methionine:uroporphyrin-III C-methyltransferase, EC 4.99.1.4
   Sirohydrochlorin + Fe2+ -> 2 H+ + Siroheme  (cytosol)

16. ATP:cobinamide Cobeta-adenosyltransferase, EC 2.5.1.17
   ATP + H+ + Cobinamide -> Triphosphate + Adenosyl cobinamide  (cytosol)

17. ATP:cob(I)yrinic acid-a,c-diamide Cobeta-adenosyltransferase, EC 2.5.1.17
   Triphosphate + Adenosyl cobyrinate diamide -> ATP + H+ + Cob(I)yrinate diamide  (cytosol)

18. Adenosyl cobinamide kinase, EC 2.7.1.156
   ATP + Adenosyl cobinamide -> ADP + H+ + Adenosyl cobinamide phosphate  (cytosol)

19. Adenosyl cobinamide phosphate guanyltransferase, EC 2.7.7.62
   GTP + Adenosyl cobinamide phosphate -> PPi + H+ + Adenosylcobinamide-GDP  (cytosol)

20. adenosylcobinamide amidohydrolase, EC 3.5.1.90
   H2O + Adenosyl cobinamide -> 1-Aminopropan-2-ol + Adenosylcobyric acid  (cytosol)

21. adenosylcobyric acid synthase (glutamine-hydrolysing), EC 6.3.5.10
   4 ADP + 4 Phosphate + 4 L-Glutamate + 4 H+ + Adenosylcobyric acid -> 4 H2O + 4 ATP + 4 L-Glutamine + Adenosyl cobyrinate diamide  (cytosol)

22. Fe(II):oxygen oxidoreductase, EC 1.16.3.1
   2 H2O + 4 fe3 -> O2 + 4 H+ + 4 Fe2+  (cytosol)

23. precorrin-6A reductase, EC 1.3.1.54
   NADP + Cobalt-precorrin 6B -> NADPH + H+ + Cobalt-precorrin 6  (cytosol)

24. sirohydrochlorin cobalt-lyase, EC 4.99.1.3
   2 H+ + Cobalt-precorrin 2 -> Co2+ + Sirohydrochlorin  (cytosol)